Biosynthesis of nucleotide sugars - Kocuria palustris
KEGG pathway kpl01250
Organism: Kocuria palustris (Prokaryotes > Bacteria > Actinomycetota > Kocuria)
The steps and any description are KEGG's general ones. This genome's genes are matched to them by orthology.
Class: Pathway map

UDP-MurNAc biosynthesis, Fru-6P => UDP-MurNAc (module M00995, complete in this genome)
Step 1: D-Fructose 6-phosphate => D-Glucosamine 6-phosphate. L-Glutamine + D-Fructose 6-phosphate <=> L-Glutamate + D-Glucosamine 6-phosphate (R00768, EC 2.6.1.16). Catalysed by glutamine---fructose-6-phosphate transaminase (isomerizing): KPaMU14_11455.
Step 2: D-Glucosamine 6-phosphate => alpha-D-Glucosamine 1-phosphate. alpha-D-Glucosamine 1-phosphate <=> D-Glucosamine 6-phosphate (R02060, EC 5.4.2.10). Catalysed by phosphoglucosamine mutase: KPaMU14_09755.
Step 3: alpha-D-Glucosamine 1-phosphate => N-Acetyl-alpha-D-glucosamine 1-phosphate. Acetyl-CoA + alpha-D-Glucosamine 1-phosphate <=> CoA + N-Acetyl-alpha-D-glucosamine 1-phosphate (R05332, EC 2.3.1.157). Catalysed by bifunctional UDP-N-acetylglucosamine pyrophosphorylase / glucosamine-1-phosphate N-acetyltransferase: glmU (KPaMU14_09325).
Step 4: N-Acetyl-alpha-D-glucosamine 1-phosphate => UDP-N-acetyl-alpha-D-glucosamine. UTP + N-Acetyl-alpha-D-glucosamine 1-phosphate <=> Diphosphate + UDP-N-acetyl-alpha-D-glucosamine (R00416, EC 2.7.7.23). Catalysed by bifunctional UDP-N-acetylglucosamine pyrophosphorylase / glucosamine-1-phosphate N-acetyltransferase: glmU.
Step 5: UDP-N-acetyl-alpha-D-glucosamine => UDP-N-acetyl-3-(1-carboxyvinyl)-D-glucosamine. Phosphoenolpyruvate + UDP-N-acetyl-alpha-D-glucosamine <=> UDP-N-acetyl-3-(1-carboxyvinyl)-D-glucosamine + Orthophosphate (R00660, EC 2.5.1.7). Catalysed by UDP-N-acetylglucosamine 1-carboxyvinyltransferase: KPaMU14_04235, KPaMU14_04460.
Step 6: UDP-N-acetyl-3-(1-carboxyvinyl)-D-glucosamine => UDP-N-acetylmuramate. UDP-N-acetylmuramate + NAD+ <=> UDP-N-acetyl-3-(1-carboxyvinyl)-D-glucosamine + NADH + H+ (R03191, EC 1.3.1.98). Catalysed by UDP-N-acetylmuramate dehydrogenase: KPaMU14_10125. Alternatively: UDP-N-acetylmuramate + NADP+ <=> UDP-N-acetyl-3-(1-carboxyvinyl)-D-glucosamine + NADPH + H+ (R03192, EC 1.3.1.98). Catalysed by UDP-N-acetylmuramate dehydrogenase: KPaMU14_10125.

UDP-Glc biosynthesis, Glc => UDP-Glc (module M00549, complete in this genome)
Step 1: alpha-D-Glucose => alpha-D-Glucose 6-phosphate. Polyphosphate + alpha-D-Glucose <=> Polyphosphate + alpha-D-Glucose 6-phosphate (R02189, EC 2.7.1.63). Catalysed by polyphosphate glucokinase: KPaMU14_07170.
Step 2: alpha-D-Glucose 6-phosphate => D-Glucose 1-phosphate. D-Glucose 1-phosphate <=> alpha-D-Glucose 6-phosphate (R00959, EC 5.4.2.2). Catalysed by phosphoglucomutase: KPaMU14_01405.
Step 3: D-Glucose 1-phosphate => UDP-glucose. UTP + D-Glucose 1-phosphate <=> Diphosphate + UDP-glucose (R00289, EC 2.7.7.9). Catalysed by UTP--glucose-1-phosphate uridylyltransferase: KPaMU14_09555.

GDP-Man biosynthesis, Fru-6P => GDP-Man (module M01000, complete in this genome)
Step 1: D-Fructose 6-phosphate <=> D-Mannose 6-phosphate. D-Mannose 6-phosphate <=> D-Fructose 6-phosphate (R00772, EC 5.3.1.8). Catalysed by mannose-6-phosphate isomerase: KPaMU14_11055.
Step 2: D-Mannose 6-phosphate <=> D-Mannose 1-phosphate (R01818, EC 5.4.2.8). Catalysed by phosphomannomutase: KPaMU14_09060, manB (KPaMU14_11060).
Step 3: D-Mannose 1-phosphate => GDP-mannose. GTP + D-Mannose 1-phosphate <=> Diphosphate + GDP-mannose (R00885, EC 2.7.7.13). Catalysed by mannose-1-phosphate guanylyltransferase: KPaMU14_02580.

UDP-ManNAcA biosynthesis, UDP-GlcNAc => UDP-ManNAcA (module M01014, complete in this genome)
Step 1: UDP-N-acetyl-alpha-D-glucosamine <=> UDP-N-acetyl-D-mannosamine (R00420, EC 5.1.3.14). Catalysed by UDP-N-acetylglucosamine 2-epimerase (non-hydrolysing): KPaMU14_06685.
Step 2: UDP-N-acetyl-D-mannosamine => UDP-N-acetyl-D-mannosaminouronate. UDP-N-acetyl-D-mannosamine + 2 NAD+ + H2O <=> UDP-N-acetyl-D-mannosaminouronate + 2 NADH + 2 H+ (R03317, EC 1.1.1.336). Catalysed by UDP-N-acetyl-D-mannosaminuronic acid dehydrogenase: KPaMU14_06715.

UDP-Galf biosynthesis, UDP-Glc => UDP-Galf (module M01004, complete in this genome)
Step 1: UDP-glucose <=> UDP-alpha-D-galactose (R00291, EC 5.1.3.2). Catalysed by UDP-glucose 4-epimerase: KPaMU14_03450.
Step 2: UDP-alpha-D-galactose <=> UDP-alpha-D-galactofuranose (R00505, EC 5.4.99.9). Catalysed by UDP-galactopyranose mutase: KPaMU14_03770.

Further reactions
* UDP-glucose => UDP-glucuronate. UDP-glucose + H2O + 2 NAD+ <=> UDP-glucuronate + 2 NADH + 2 H+ (R00286, EC 1.1.1.22). Catalysed by UDPglucose 6-dehydrogenase: KPaMU14_04505.
* alpha-D-Galactose => alpha-D-Galactose 1-phosphate. ATP + alpha-D-Galactose <=> ADP + alpha-D-Galactose 1-phosphate (R01092, EC 2.7.1.6). Catalysed by galactokinase: KPaMU14_00600.
* D-Glucose 1-phosphate => ADP-glucose. ATP + D-Glucose 1-phosphate <=> Diphosphate + ADP-glucose (R00948, EC 2.7.7.27). Catalysed by glucose-1-phosphate adenylyltransferase: KPaMU14_06630, KPaMU14_11680.
* alpha-D-Glucose 6-phosphate <=> D-Fructose 6-phosphate (R13199, EC 5.3.1.9). Catalysed by glucose-6-phosphate isomerase: KPaMU14_06160.
* UDP-glucose => UDP-6-sulfoquinovose. UDP-glucose + Sulfite <=> UDP-6-sulfoquinovose + H2O (R05775, EC 3.13.1.1). Catalysed by UDP-sulfoquinovose synthase: KPaMU14_00905.
* UDP-L-arabinose <=> UDP-L-arabinofuranose (R09009, EC 5.4.99.9). Catalysed by UDP-galactopyranose mutase: KPaMU14_03770.
* D-Fructose => D-Fructose 6-phosphate. ATP + D-Fructose <=> ADP + D-Fructose 6-phosphate (R00760, EC 2.7.1.4). Catalysed by fructokinase: KPaMU14_01305.

Modules complete in this genome
* UDP-Glc biosynthesis, Glc => UDP-Glc (M00549)
* UDP-GlcNAc biosynthesis, prokaryotes, Fru-6P => UDP-GlcNAc (M00909)
* UDP-MurNAc biosynthesis, Fru-6P => UDP-MurNAc (M00995)
* UDP-ManNAcA biosynthesis, UDP-GlcNAc => UDP-ManNAcA (M01014)
* UDP-Galf biosynthesis, UDP-Glc => UDP-Galf (M01004)
* GDP-Man biosynthesis, Fru-6P => GDP-Man (M01000)
